Arabidopsis (sysbiolux/ISB705MetabolicNetworkModeling): Primary bile acid biosynthesis
Organism: Arabidopsis thaliana
3 reactions and 4 genes.
The model file names no subsystems; reactions are grouped by the subsystem or pathway that their identifiers have in BiGG, VMH, KEGG or MetaCyc, so a group may be only a fragment of its pathway.

- NAD+ + 3alpha,7alpha,24-Trihydroxy-5beta-cholestanoyl-CoA ⇌ H+ + NADH + 3alpha,7alpha-Dihydroxy-5beta-24-oxocholestanoyl-CoA in the cytoplasm. 3alpha,7alpha,24-trihydroxy-5beta-cholestanoyl-CoA:NAD+, encoded by MFP2.
- CoA + 3alpha,7alpha-Dihydroxy-5beta-24-oxocholestanoyl-CoA ⇌ Propanoyl-CoA + Chenodeoxyglycocholoyl-CoA in the cytoplasm. Propanoyl-CoA:acetyl-CoA C-acyltransferase;, encoded by PKT4 or (PKT3 and KAT5).
- CoA + 3alpha,7alpha,12alpha-Trihydroxy-5beta-24-oxocholestanoyl-CoA ⇌ Propanoyl-CoA + Choloyl-CoA in the cytoplasm. 3alpha,7alpha,12alpha-trihydroxy-5beta-cholanoyl-CoA:propanoyl-CoA, encoded by PKT4 or (PKT3 and KAT5).